One subsystem of AGORA2 Aeromonas hydrophila SNUFPC A8, a genome-scale metabolic model of Aeromonas hydrophila SNUFPC A8, version 2.01: 14 reactions and 38 genes.

1. Acetoacetyl Coenzyme A:Acetate Coa-Transferase, EC 6.2.1.16
   Acetoacetate + ATP + CoA → Acetoacetyl-CoA + AMP + Diphosphate  (cytosol)
   Genes: (WP_017410856.1 or AH8_RS0120305) or (unknown gene and (AH8_RS0111420 or AH8_RS0108370 or WP_017409056.1 or AH8_RS0111935 or AH8_RS0107225 or WP_017408380.1 or AH8_RS0102660 or AH8_RS0116285 or WP_017409224.1))

2. ATP:branched-chain-fatty-acid 1-phosphotransferase
   ATP + H+ + Isobutyrate, 2-Methylpropanoate ⇌ 2-Methylpropanoyl phosphate + ADP  (cytosol)
   Genes: WP_011707428.1

3. (S)-Methylmalonyl-CoA hydrolase
   H2O + (S)-methylmalonyl-CoA(5-) ⇌ Methylmalonate + CoA + H+  (cytosol)
   Genes: AH8_RS0113430

4. 3-Oxopropanoate:NADP+ oxidoreductase (decarboxylating, CoA-acetylating)
   CoA + 3-oxopropanoate + NADP+ ⇌ H+ + Malonyl-CoA + NADPH  (cytosol)
   Genes: WP_017407978.1 or AH8_RS0111160 or WP_016350519.1 or AH8_RS0100110

5. Malonyl CoA pyruvate carboxytransferase
   Malonyl-CoA + Pyruvate ⇌ Acetyl-CoA + Oxaloacetate  (cytosol)
   Genes: AH8_RS0112325 or WP_016352301.1

6. 2-Methylcitrate Synthase, EC 2.3.3.5
   H2O + Oxaloacetate + Propanoyl-CoA → 2-methylcitrate(3-) + CoA + H+  (cytosol)
   Genes: AH8_RS0102955 or AH8_RS0113055

7. 2-methylcitrate dehydratase, EC 4.2.1.79
   2-methylcitrate(3-) → (Z)-but-2-ene-1,2,3-tricarboxylate + H2O  (cytosol)
   Genes: AH8_RS0102960 or WP_017408425.1

8. 2-Methylisocitrate Dehydratase, EC 4.2.1.99
   (Z)-but-2-ene-1,2,3-tricarboxylate + H2O ⇌ (2S,3R)-3-hydroxybutane-1,2,3-tricarboxylate  (cytosol)
   Genes: AH8_RS0110025

9. methylisocitrate lyase, EC 4.1.3.30
   (2S,3R)-3-hydroxybutane-1,2,3-tricarboxylate ⇌ Pyruvate + Succinate  (cytosol)
   Genes: AH8_RS0102950 or WP_017408423.1

10. S 2 Methyl 3 oxopropanoyl CoA pyruvate carboxyltransferase
   (S)-methylmalonyl-CoA(5-) + Pyruvate ⇌ Oxaloacetate + Propanoyl-CoA  (cytosol)
   Genes: WP_016352301.1 or AH8_RS0112325

11. Phosphate acetyltransferase, EC 2.3.1.8
   phosphate + Propanoyl-CoA → CoA + Propanoyl phosphate  (cytosol)
   Genes: AH8_RS0116055 or WP_017410280.1

12. Propionate kinase, EC 2.7.2.1
   ADP + Propanoyl phosphate ⇌ ATP + Propionate  (cytosol)
   Genes: WP_017411089.1 or AH8_RS0116060 or WP_011704831.1 or AH8_RS0121830

13. Acetate Coenzyme A Ligase (ADP-Forming), EC 6.2.1.13
   ATP + CoA + Propionate → ADP + phosphate + Propanoyl-CoA  (cytosol)
   Genes: (WP_017409309.1 or AH8_RS0109005) and unknown gene

14. 2-Oxobutanoate formate lyase, EC 2.3.1.54
   2-Oxobutanoate + CoA → Formate + Propanoyl-CoA  (cytosol)
   Genes: AH8_RS0107980 or AH8_RS0111180 or AH8_RS0103230 or AH8_RS0116910

Subsystem: Propanoate metabolism